Metabolic pathways - Sphingomonas hankookensis (part 6 of 7)
KEGG pathway shan01100
Organism: Sphingomonas hankookensis (Prokaryotes > Bacteria > Alphaproteobacteria > Sphingomonas)
Projected from a reference pathway through KEGG orthologs, so not all of it need apply to this organism.

## Further reactions
  GDP <=> GTP. GTP + Pyruvate <=> GDP + Phosphoenolpyruvate (R00430, EC 2.7.1.40). Catalysed by pyruvate kinase: pyk.
  dGTP <=> dGMP. dGTP + H2O <=> dGMP + Diphosphate (R01855, EC 3.6.1.-). Catalysed by XTP/dITP diphosphohydrolase: rdgB (PPZ50_06210).
  dGTP <=> Deoxyguanosine. dGTP + H2O <=> Deoxyguanosine + Triphosphate (R01856, EC 3.1.5.1). Catalysed by dGTPase: PPZ50_08825.
  Dihydrofolate <=> Folate. Dihydrofolate + NAD+ <=> Folate + NADH + H+ (R02235, EC 1.5.1.3). Catalysed by dihydrofolate reductase: PPZ50_01990.
  Folate <=> Tetrahydrofolate. Tetrahydrofolate + 2 NAD+ <=> Folate + 2 NADH + 2 H+ (R00937, EC 1.5.1.3). Catalysed by dihydrofolate reductase: PPZ50_01990.
  Tetrahydrofolate <=> 10-Formyltetrahydrofolate. 10-Formyltetrahydrofolate + H2O <=> Formate + Tetrahydrofolate (R00944, EC 3.5.1.10). Catalysed by formyltetrahydrofolate deformylase: purU (PPZ50_04505).
  Tetrahydrofolate <=> 10-Formyltetrahydrofolate. L-Methionyl-tRNA + 10-Formyltetrahydrofolate <=> Tetrahydrofolate + N-Formylmethionyl-tRNA (R03940, EC 2.1.2.9). Catalysed by methionyl-tRNA formyltransferase: fmt (PPZ50_09100).
  Tetrahydrofolate <=> 5,10-Methenyltetrahydrofolate. 5'-Phosphoribosylglycinamide + 5,10-Methenyltetrahydrofolate + H2O <=> 5'-Phosphoribosyl-N-formylglycinamide + Tetrahydrofolate (R04326, EC 2.1.2.2). Catalysed by phosphoribosylglycinamide formyltransferase 1: purN.
  Folate <=> Tetrahydrofolate. Tetrahydrofolate + 2 NADP+ <=> Folate + 2 NADPH + 2 H+ (R00940, EC 1.5.1.3). Catalysed by dihydrofolate reductase: PPZ50_01990.
  Dihydrofolate <=> Folate. Dihydrofolate + NADP+ <=> Folate + NADPH + H+ (R02236, EC 1.5.1.3). Catalysed by dihydrofolate reductase: PPZ50_01990.
  Thiosulfate <=> Sulfite. Thiosulfate + Cyanide ion <=> Sulfite + Thiocyanate (R01931, EC 2.8.1.1). Catalysed by thiosulfate/3-mercaptopyruvate sulfurtransferase: PPZ50_02940.
  AMP <=> Adenine. AMP + H2O <=> Adenine + D-Ribose 5-phosphate (R00182, EC 3.2.2.4). Catalysed by AMP nucleosidase: PPZ50_13665.
  Adenosine <=> Adenine. Adenosine + Orthophosphate <=> Adenine + alpha-D-Ribose 1-phosphate (R01561, EC 2.4.2.1). Catalysed by purine-nucleoside/S-methyl-5'-thioadenosine phosphorylase / adenosine deaminase: pgeF.
  AMP <=> Adenine. AMP + Diphosphate <=> Adenine + 5-Phospho-alpha-D-ribose 1-diphosphate (R00190, EC 2.4.2.7). Catalysed by adenine phosphoribosyltransferase: PPZ50_06305.
  ATP <=> AMP. ATP + H2O <=> AMP + Diphosphate (R00087, EC 3.6.1.9). Catalysed by nucleoside triphosphate diphosphatase: mazG.
  dATP <=> dADP. dATP + Pyruvate <=> dADP + Phosphoenolpyruvate (R01138, EC 2.7.1.40). Catalysed by pyruvate kinase: pyk.
  dADP <=> dAMP. ATP + dAMP <=> ADP + dADP (R01547, EC 2.7.4.3). Catalysed by adenylate kinase: PPZ50_07360.
  Methanesulfonic acid <=> Sulfite. Methanesulfonic acid + Reduced FMN + Oxygen <=> FMN + Sulfite + H2O + Formaldehyde (R10206, EC 1.14.14.34, 1.14.14.5). Catalysed by FMN reductase: PPZ50_05270, PPZ50_10900.
  L-Methionine <=> Methanethiol. L-Methionine + H2O <=> Methanethiol + Ammonia + 2-Oxobutanoate (R00654, EC 4.4.1.11). Catalysed by methionine-gamma-lyase: PPZ50_00830.
  L-Methionine <=> L-Methionine S-oxide. L-Methionine + Thioredoxin disulfide + H2O <=> L-Methionine S-oxide + Thioredoxin (R02025, EC 1.8.4.14). Catalysed by L-methionine (R)-S-oxide reductase: PPZ50_13365.
  Cob(I)yrinate a,c diamide <=> Adenosyl cobyrinate a,c diamide. Cob(I)yrinate a,c diamide + ATP <=> Adenosyl cobyrinate a,c diamide + Triphosphate (R05220, EC 2.5.1.17). Catalysed by cob(I)alamin adenosyltransferase: PPZ50_04295; cob(I)alamin adenosyltransferase: cobO.
  1-(5'-Phosphoribosyl)-5-amino-4-imidazolecarboxamide <=> 5-Amino-4-imidazolecarboxyamide. 1-(5'-Phosphoribosyl)-5-amino-4-imidazolecarboxamide + Diphosphate <=> 5-Amino-4-imidazolecarboxyamide + 5-Phospho-alpha-D-ribose 1-diphosphate (R04378, EC 2.4.2.7). Catalysed by adenine phosphoribosyltransferase: PPZ50_06305.
  Dimethylallyl diphosphate <=> tRNA containing 6-isopentenyladenosine. Dimethylallyl diphosphate + tRNA adenine <=> Diphosphate + tRNA containing 6-isopentenyladenosine (R01122, EC 2.5.1.75). Catalysed by tRNA dimethylallyltransferase: miaA (PPZ50_11625).
  3-Methyl-2-oxobutanoic acid <=> L-Valine. L-Valine + H2O + NAD+ <=> 3-Methyl-2-oxobutanoic acid + Ammonia + NADH + H+ (R01434, EC 1.4.1.9). Catalysed by leucine dehydrogenase: PPZ50_11455.
  3-Methyl-2-oxobutanoic acid <=> [Dihydrolipoyllysine-residue (2-methylpropanoyl)transferase] S-(2-methylpropanoyl)dihydrolipoyllysine. 3-Methyl-2-oxobutanoic acid + Enzyme N6-(lipoyl)lysine <=> [Dihydrolipoyllysine-residue (2-methylpropanoyl)transferase] S-(2-methylpropanoyl)dihydrolipoyllysine + CO2 (R01701, EC 1.2.4.4). Catalysed by 2-oxoisovalerate dehydrogenase E1 component subunit alpha: PPZ50_07810; 2-oxoisovalerate dehydrogenase E1 component subunit beta: PPZ50_07815.
  2-Oxobutanoate <=> 2-(alpha-Hydroxypropyl)thiamine diphosphate. 2-Oxobutanoate + Thiamin diphosphate <=> 2-(alpha-Hydroxypropyl)thiamine diphosphate + CO2 (R10996, EC 1.2.4.4). Catalysed by 2-oxoisovalerate dehydrogenase E1 component subunit alpha: PPZ50_07810; 2-oxoisovalerate dehydrogenase E1 component subunit beta: PPZ50_07815.
  2-(alpha-Hydroxypropyl)thiamine diphosphate <=> Enzyme N6-(S-propyldihydrolipoyl)lysine. 2-(alpha-Hydroxypropyl)thiamine diphosphate + Enzyme N6-(lipoyl)lysine <=> Enzyme N6-(S-propyldihydrolipoyl)lysine + Thiamin diphosphate (R10997, EC 1.2.4.4). Catalysed by 2-oxoisovalerate dehydrogenase E1 component subunit alpha: PPZ50_07810; 2-oxoisovalerate dehydrogenase E1 component subunit beta: PPZ50_07815.
  (S)-3-Methyl-2-oxopentanoic acid <=> L-Isoleucine. L-Isoleucine + NAD+ + H2O <=> (S)-3-Methyl-2-oxopentanoic acid + Ammonia + NADH + H+ (R02196, EC 1.4.1.9). Catalysed by leucine dehydrogenase: PPZ50_11455.
  (S)-3-Methyl-2-oxopentanoic acid <=> [Dihydrolipoyllysine-residue (2-methylpropanoyl)transferase] S-(2-methylbutanoyl)dihydrolipoyllysine. (S)-3-Methyl-2-oxopentanoic acid + Enzyme N6-(lipoyl)lysine <=> [Dihydrolipoyllysine-residue (2-methylpropanoyl)transferase] S-(2-methylbutanoyl)dihydrolipoyllysine + CO2 (R04225, EC 1.2.4.4). Catalysed by 2-oxoisovalerate dehydrogenase E1 component subunit alpha: PPZ50_07810; 2-oxoisovalerate dehydrogenase E1 component subunit beta: PPZ50_07815.
  (S)-2-Methylbutanoyl-CoA <=> [Dihydrolipoyllysine-residue (2-methylpropanoyl)transferase] S-(2-methylbutanoyl)dihydrolipoyllysine. (S)-2-Methylbutanoyl-CoA + Enzyme N6-(dihydrolipoyl)lysine <=> CoA + [Dihydrolipoyllysine-residue (2-methylpropanoyl)transferase] S-(2-methylbutanoyl)dihydrolipoyllysine (R03174, EC 2.3.1.168). Catalysed by 2-oxoisovalerate dehydrogenase E2 component (dihydrolipoyl transacylase): PPZ50_07820.
  D-Fructose <=> D-Fructose 6-phosphate. ATP + D-Fructose <=> ADP + D-Fructose 6-phosphate (R00760, EC 2.7.1.4). Catalysed by fructokinase: PPZ50_00635, PPZ50_14690.
  D-Fructose 1-phosphate <=> Glycerone phosphate. D-Fructose 1-phosphate <=> Glycerone phosphate + D-Glyceraldehyde (R02568, EC 4.1.2.13). Catalysed by fructose-bisphosphate aldolase, class I: PPZ50_09350.
  D-Mannose <=> D-Mannose 6-phosphate. Protein N(pi)-phospho-L-histidine + D-Mannose <=> Protein histidine + D-Mannose 6-phosphate (R02630, EC 2.7.1.191). Catalysed by mannose PTS system EIIA component: PPZ50_14900.
  alpha-D-Glucose <=> beta-D-Glucose (R01602, EC 5.1.3.3). Catalysed by aldose 1-epimerase: PPZ50_04080, PPZ50_16865.
  CTP <=> CMP. CTP + H2O <=> CMP + Diphosphate (R00515, EC 3.6.1.9, 3.6.1.-). Catalysed by nucleoside triphosphate diphosphatase: mazG; nucleoside triphosphate pyrophosphatase: PPZ50_02545, PPZ50_04905.
  Cytidine <=> Uridine. Cytidine + H2O <=> Uridine + Ammonia (R01878, EC 3.5.4.5). Catalysed by cytidine deaminase: PPZ50_13175.
  CDP <=> CMP. ATP + CMP <=> ADP + CDP (R00512, EC 2.7.4.25). Catalysed by CMP/dCMP kinase: cmk (PPZ50_16140).
  dCTP <=> dUTP. dCTP + H2O <=> dUTP + Ammonia (R02325, EC 3.5.4.13). Catalysed by dCTP deaminase: dcd (PPZ50_13185).
  dUDP <=> dUMP. ATP + dUMP <=> ADP + dUDP (R02098, EC 2.7.4.9). Catalysed by dTMP kinase: tmk.
  L-Serine <=> Dehydroalanine. L-Serine <=> Dehydroalanine + H2O (R00590, EC 4.3.1.17). Catalysed by L-serine dehydratase: PPZ50_15890.
  L-Serine <=> 5,10-Methylenetetrahydromethanopterin. L-Serine + 5,6,7,8-Tetrahydromethanopterin <=> 5,10-Methylenetetrahydromethanopterin + Glycine + H2O (R09099, EC 2.1.2.1). Catalysed by glycine hydroxymethyltransferase: PPZ50_04590.
  D-Glycerate <=> 2-Hydroxy-3-oxopropanoate. D-Glycerate + NAD+ <=> 2-Hydroxy-3-oxopropanoate + NADH + H+ (R01745, EC 1.1.1.60). Catalysed by 2-hydroxy-3-oxopropionate reductase: PPZ50_13430.
  D-Glycerate <=> 2-Hydroxy-3-oxopropanoate. D-Glycerate + NADP+ <=> 2-Hydroxy-3-oxopropanoate + NADPH + H+ (R01747, EC 1.1.1.60). Catalysed by 2-hydroxy-3-oxopropionate reductase: PPZ50_13430.
  N-Acetyl-D-glucosamine <=> N-Acetyl-alpha-D-glucosamine 1-phosphate. N-Acetyl-D-glucosamine + ATP <=> N-Acetyl-alpha-D-glucosamine 1-phosphate + ADP (R08968, EC 2.7.1.162, 2.7.1.-). Catalysed by N-acetylmuramate 1-kinase: PPZ50_13620.
  Chitobiose <=> N-Acetyl-D-glucosamine. Chitobiose + H2O <=> 2 N-Acetyl-D-glucosamine (R00022, EC 3.2.1.52). Catalysed by beta-N-acetylhexosaminidase: nagZ (PPZ50_08850); hexosaminidase: PPZ50_06145.
  Uroporphyrinogen I <=> Coproporphyrinogen I. Uroporphyrinogen I <=> Coproporphyrinogen I + 4 CO2 (R04972, EC 4.1.1.37). Catalysed by uroporphyrinogen decarboxylase: hemE.
  Heme <=> Heme O. Heme + H2O + trans,trans-Farnesyl diphosphate <=> Heme O + Diphosphate (R07411, EC 2.5.1.141). Catalysed by heme o synthase: PPZ50_04160.
  Heme O <=> Heme A. Heme O + H2O + 2 Acceptor <=> Heme A + 2 Reduced acceptor (R07412, EC 1.17.99.9). Catalysed by heme a synthase: PPZ50_08975.
  Hydroxyproline <=> L-1-Pyrroline-3-hydroxy-5-carboxylate. Hydroxyproline + NAD+ <=> L-1-Pyrroline-3-hydroxy-5-carboxylate + NADH + H+ (R03291, EC 1.5.1.2). Catalysed by pyrroline-5-carboxylate reductase: proC.
  Hydroxyproline <=> L-1-Pyrroline-3-hydroxy-5-carboxylate. Hydroxyproline + NADP+ <=> L-1-Pyrroline-3-hydroxy-5-carboxylate + NADPH + H+ (R03293, EC 1.5.1.2). Catalysed by pyrroline-5-carboxylate reductase: proC.
  alpha-D-Ribose 1-phosphate <=> D-Ribose 5-phosphate (R01057, EC 5.4.2.2). Catalysed by phosphoglucomutase: PPZ50_16725.
  UMP <=> UTP. UTP + H2O <=> UMP + Diphosphate (R00662, EC 3.6.1.9, 3.6.1.-). Catalysed by nucleoside triphosphate diphosphatase: mazG; nucleoside triphosphate pyrophosphatase: PPZ50_02545, PPZ50_04905.
  Riboflavin <=> FMN. FMN + H2O <=> Riboflavin + Orthophosphate (R00548, EC 3.1.3.2). Catalysed by 4-phytase / acid phosphatase: PPZ50_15935.
  Thiamin diphosphate <=> Thiamin triphosphate. Thiamin diphosphate + ADP <=> Thiamin triphosphate + AMP (R11319, EC 2.7.4.3). Catalysed by adenylate kinase: PPZ50_07360.
  1-Phosphatidyl-D-myo-inositol <=> Inositol 1-phosphate. 1-Phosphatidyl-D-myo-inositol + H2O <=> Inositol 1-phosphate + 1,2-Diacyl-sn-glycerol (R03332, EC 3.1.4.3). Catalysed by phospholipase C: PPZ50_05110.
  Inositol 1-phosphate <=> myo-Inositol. Inositol 1-phosphate + H2O <=> myo-Inositol + Orthophosphate (R01185, EC 3.1.3.25). Catalysed by myo-inositol-1(or 4)-monophosphatase: PPZ50_09375.
  2,4,6/3,5-Pentahydroxycyclohexanone <=> 3D-3,5/4-Trihydroxycyclohexane-1,2-dione. 2,4,6/3,5-Pentahydroxycyclohexanone <=> 3D-3,5/4-Trihydroxycyclohexane-1,2-dione + H2O (R02782, EC 4.2.1.44). Catalysed by inosose dehydratase: PPZ50_10845.
  Links Menaquinol and Menaquinone. 2 Menaquinol + Oxygen + n H+ <=> 2 Menaquinone + 2 H2O + n H+ (R09492, EC 7.1.1.5). Catalysed by cytochrome aa3-600 menaquinol oxidase subunit II: PPZ50_11110.
  Menaquinone <=> Menaquinol. Menaquinone + H+ + NADH <=> Menaquinol + NAD+ (R02964, EC 1.6.5.2). Catalysed by NAD(P)H dehydrogenase (quinone): wrbA (PPZ50_13400); NAD(P)H dehydrogenase (quinone): PPZ50_08600.
  3,4-Dihydroxybenzoate <=> 4-Carboxy-2-hydroxymuconate semialdehyde. 3,4-Dihydroxybenzoate + Oxygen <=> 4-Carboxy-2-hydroxymuconate semialdehyde (R01632, EC 1.13.11.8). Catalysed by protocatechuate 4,5-dioxygenase, alpha chain: ligA (PPZ50_15785); protocatechuate 4,5-dioxygenase, beta chain: PPZ50_15790.
  4-Hydroxybenzoate <=> 3,4-Dihydroxybenzoate. 4-Hydroxybenzoate + Oxygen + NADPH + H+ <=> 3,4-Dihydroxybenzoate + NADP+ + H2O (R01298, EC 1.14.13.2). Catalysed by p-hydroxybenzoate 3-monooxygenase: pobA (PPZ50_15800).
  2-Polyprenyl-6-methoxyphenol <=> 2-Polyprenyl-6-methoxy-1,4-benzoquinone. 2-Polyprenyl-6-methoxyphenol + Oxygen <=> 2-Polyprenyl-6-methoxy-1,4-benzoquinone + H2O (R08773, EC 1.14.13.-). Catalysed by 2-octaprenyl-6-methoxyphenol hydroxylase: PPZ50_00255.
  2-Polyprenyl-6-methoxy-1,4-benzoquinone <=> 2-Polyprenyl-3-methyl-6-methoxy-1,4-benzoquinone. 2-Polyprenyl-6-methoxy-1,4-benzoquinone + S-Adenosyl-L-methionine <=> 2-Polyprenyl-3-methyl-6-methoxy-1,4-benzoquinone + S-Adenosyl-L-homocysteine (R08774). Catalysed by demethylmenaquinone methyltransferase / 2-methoxy-6-polyprenyl-1,4-benzoquinol methylase: PPZ50_16745.
  2-Polyprenyl-3-methyl-6-methoxy-1,4-benzoquinone <=> 2-Polyprenyl-3-methyl-5-hydroxy-6-methoxy-1,4-benzoquinone. 2-Polyprenyl-3-methyl-6-methoxy-1,4-benzoquinone + Reduced acceptor + Oxygen <=> 2-Polyprenyl-3-methyl-5-hydroxy-6-methoxy-1,4-benzoquinone + Acceptor + H2O (R08775, EC 1.14.13.-). Catalysed by 3-demethoxyubiquinol 3-hydroxylase: PPZ50_01545.
  Links Ubiquinol and Ubiquinone. 2 Ubiquinol + Oxygen + 4 H+ <=> 2 Ubiquinone + 2 H2O + 4 H+ (R11325, EC 7.1.1.7). Catalysed by cytochrome bd ubiquinol oxidase subunit I: PPZ50_17415; cytochrome bd ubiquinol oxidase subunit II: cydB (PPZ50_17420).
  Links Ubiquinol and Ubiquinone. 2 Ubiquinol + Oxygen + 8 H+ <=> 2 Ubiquinone + 2 H2O + 8 H+ (R11335, EC 7.1.1.3). Catalysed by cytochrome o ubiquinol oxidase subunit II: cyoA (PPZ50_06995); cytochrome o ubiquinol oxidase subunit I: cyoB (PPZ50_06990).
  meso-2,6-Diaminoheptanedioate <=> UDP-N-acetylmuramoyl-L-alanyl-gamma-D-glutamyl-meso-2,6-diaminopimelate. ATP + UDP-N-acetylmuramoyl-L-alanyl-D-glutamate + meso-2,6-Diaminoheptanedioate <=> ADP + Orthophosphate + UDP-N-acetylmuramoyl-L-alanyl-gamma-D-glutamyl-meso-2,6-diaminopimelate (R02788, EC 6.3.2.13). Catalysed by UDP-N-acetylmuramoyl-L-alanyl-D-glutamate--2,6-diaminopimelate ligase: PPZ50_08750.
  UDP-N-acetylmuramoyl-L-alanyl-gamma-D-glutamyl-meso-2,6-diaminopimelate <=> UDP-N-acetylmuramoyl-L-alanyl-D-glutamyl-6-carboxy-L-lysyl-D-alanyl-D-alanine. ATP + UDP-N-acetylmuramoyl-L-alanyl-gamma-D-glutamyl-meso-2,6-diaminopimelate + D-Alanyl-D-alanine <=> ADP + Orthophosphate + UDP-N-acetylmuramoyl-L-alanyl-D-glutamyl-6-carboxy-L-lysyl-D-alanyl-D-alanine (R04617, EC 6.3.2.10). Catalysed by UDP-N-acetylmuramoyl-tripeptide--D-alanyl-D-alanine ligase: PPZ50_08755.
  UDP-N-acetylmuramoyl-L-alanyl-D-glutamyl-6-carboxy-L-lysyl-D-alanyl-D-alanine <=> Undecaprenyl-diphospho-N-acetylmuramoyl-L-alanyl-D-glutamyl-meso-2,6-diaminopimeloyl-D-alanyl-D-alanine. UDP-N-acetylmuramoyl-L-alanyl-D-glutamyl-6-carboxy-L-lysyl-D-alanyl-D-alanine + di-trans,poly-cis-Undecaprenyl phosphate <=> UMP + Undecaprenyl-diphospho-N-acetylmuramoyl-L-alanyl-D-glutamyl-meso-2,6-diaminopimeloyl-D-alanyl-D-alanine (R05630, EC 2.7.8.13). Catalysed by phospho-N-acetylmuramoyl-pentapeptide-transferase: mraY (PPZ50_08760).
  Undecaprenyl-diphospho-N-acetylmuramoyl-L-alanyl-D-glutamyl-meso-2,6-diaminopimeloyl-D-alanyl-D-alanine <=> Undecaprenyl-diphospho-N-acetylmuramoyl-(N-acetylglucosamine)-L-alanyl-D-glutamyl-meso-2,6-diaminopimeloyl-D-alanyl-D-alanine. Undecaprenyl-diphospho-N-acetylmuramoyl-L-alanyl-D-glutamyl-meso-2,6-diaminopimeloyl-D-alanyl-D-alanine + UDP-N-acetyl-alpha-D-glucosamine <=> Undecaprenyl-diphospho-N-acetylmuramoyl-(N-acetylglucosamine)-L-alanyl-D-glutamyl-meso-2,6-diaminopimeloyl-D-alanyl-D-alanine + UDP (R05032, EC 2.4.1.227). Catalysed by UDP-N-acetylglucosamine--N-acetylmuramyl-(pentapeptide) pyrophosphoryl-undecaprenol N-acetylglucosamine transferase: murG (PPZ50_08775).
  UDP-glucose <=> D-Glucose 1-phosphate. UDP-glucose + H2O <=> UMP + D-Glucose 1-phosphate (R00287, EC 3.6.1.9). Catalysed by nucleoside triphosphate diphosphatase: mazG.
  Sucrose <=> D-Glucose + D-Fructose. Sucrose + H2O <=> D-Fructose + D-Glucose (R00801, EC 3.2.1.20). Catalysed by alpha-glucosidase: PPZ50_09245, PPZ50_09810, PPZ50_09815.
  alpha,alpha-Trehalose <=> D-Glucose. alpha,alpha-Trehalose + H2O <=> 2 D-Glucose (R00010, EC 3.2.1.28). Catalysed by alpha,alpha-trehalase: treF (PPZ50_06805).
  UDP-glucose <=> alpha,alpha'-Trehalose 6-phosphate. UDP-glucose + alpha-D-Glucose 6-phosphate <=> UDP + alpha,alpha'-Trehalose 6-phosphate (R02737, EC 2.4.1.15). Catalysed by trehalose 6-phosphate synthase: PPZ50_15595.
  alpha,alpha'-Trehalose 6-phosphate <=> alpha,alpha-Trehalose. alpha,alpha'-Trehalose 6-phosphate + H2O <=> alpha,alpha-Trehalose + Orthophosphate (R02778, EC 3.1.3.12). Catalysed by trehalose 6-phosphate phosphatase: otsB (PPZ50_15585).
  Cellobiose <=> D-Glucose. Cellobiose + H2O <=> 2 D-Glucose (R00306, EC 3.2.1.21). Catalysed by beta-glucosidase: PPZ50_00615, PPZ50_06135, PPZ50_09755, PPZ50_10970, PPZ50_11365, PPZ50_14195, PPZ50_14700; beta-glucosidase: PPZ50_10980.
  Cellulose <=> Cellodextrin. Cellulose + H2O <=> Cellulose + Cellodextrin (R11307, EC 3.2.1.4). Catalysed by endoglucanase: PPZ50_01205.
  Cellodextrin <=> Cellobiose. Cellodextrin + (n-2) H2O <=> (n-2) D-Glucose + Cellobiose (R02887, EC 3.2.1.21). Catalysed by beta-glucosidase: PPZ50_00615, PPZ50_06135, PPZ50_09755, PPZ50_10970, PPZ50_11365, PPZ50_14195, PPZ50_14700; beta-glucosidase: PPZ50_10980.
  Cellodextrin <=> Cellobiose (R11308, EC 3.2.1.4). Catalysed by endoglucanase: PPZ50_01205.
  beta-D-Glucoside <=> D-Glucose. beta-D-Glucoside + H2O <=> D-Glucose + ROH (R03527, EC 3.2.1.21). Catalysed by beta-glucosidase: PPZ50_00615, PPZ50_06135, PPZ50_09755, PPZ50_10970, PPZ50_11365, PPZ50_14195, PPZ50_14700; beta-glucosidase: PPZ50_10980.
  D-Glucuronolactone <=> D-Glucarate. D-Glucuronolactone + NAD+ + 2 H2O <=> D-Glucarate + NADH + H+ (R02957, EC 1.2.1.3). Catalysed by aldehyde dehydrogenase (NAD+): PPZ50_10810.
  O-Succinyl-L-homoserine <=> L-Homocysteine. O-Succinyl-L-homoserine + Hydrogen sulfide <=> L-Homocysteine + Succinate (R01288, EC 2.5.1.-). Catalysed by O-succinylhomoserine sulfhydrylase: PPZ50_08705.
  Indole-3-acetaldehyde <=> Indole-3-acetate. Indole-3-acetaldehyde + NAD+ + H2O <=> Indole-3-acetate + NADH + H+ (R02678, EC 1.2.1.3). Catalysed by aldehyde dehydrogenase (NAD+): PPZ50_10810.
  (Indol-3-yl)acetamide <=> Indole-3-acetate. (Indol-3-yl)acetamide + H2O <=> Indole-3-acetate + Ammonia (R03096, EC 3.5.1.4). Catalysed by amidase: PPZ50_16285.
  3-Indoleacetonitrile <=> Indole-3-acetate. 3-Indoleacetonitrile + 2 H2O <=> Indole-3-acetate + Ammonia (R03093, EC 3.5.5.1). Catalysed by nitrilase: PPZ50_11080.
  Phenylacetyl-CoA <=> Phenylglyoxylyl-CoA. Phenylacetyl-CoA + H2O + 2 Quinone <=> Phenylglyoxylyl-CoA + 2 Hydroquinone (R07222, EC 1.17.5.1). Catalysed by phenylacetyl-CoA:acceptor oxidoreductase accessory protein: fdhD (PPZ50_11860).
  Phenylglyoxylyl-CoA <=> alpha-Oxo-benzeneacetic acid. Phenylglyoxylyl-CoA + H2O <=> alpha-Oxo-benzeneacetic acid + CoA (R07294, EC 3.1.2.25). Catalysed by phenylacetyl-CoA:acceptor oxidoreductase accessory protein: fdhD.
  L-Formylkynurenine <=> Formylanthranilate. L-Formylkynurenine + H2O <=> Formylanthranilate + L-Alanine (R03936, EC 3.7.1.3). Catalysed by kynureninase: kynU.
  Anthranilate <=> L-Kynurenine. L-Kynurenine + H2O <=> Anthranilate + L-Alanine (R00987, EC 3.7.1.3). Catalysed by kynureninase: kynU.
  3-Hydroxyanthranilate <=> Cinnavalininate. 2 3-Hydroxyanthranilate + 4 Oxygen <=> Cinnavalininate + 2 Superoxide + 2 Hydrogen peroxide + 2 H+ (R02670, EC 1.11.1.21, 1.11.1.6). Catalysed by catalase: PPZ50_18055; catalase-peroxidase: katG.
  Nicotinate D-ribonucleotide <=> Nicotinate. Nicotinate D-ribonucleotide + Diphosphate + ADP + Orthophosphate <=> Nicotinate + 5-Phospho-alpha-D-ribose 1-diphosphate + ATP + H2O + H+ (R01724, EC 6.3.4.21). Catalysed by nicotinate phosphoribosyltransferase: pncB (PPZ50_13920), pncB (PPZ50_17000).
  Nicotinate D-ribonucleotide <=> Deamino-NAD+. Deamino-NAD+ + H2O <=> AMP + Nicotinate D-ribonucleotide (R03004, EC 3.6.1.22, 3.6.1.9). Catalysed by NAD+ diphosphatase: nudC (PPZ50_03020); nucleoside triphosphate diphosphatase: mazG.
  NAD+ <=> NADP+. ATP + NAD+ <=> ADP + NADP+ (R00104, EC 2.7.1.23). Catalysed by NAD+ kinase: PPZ50_13565.
  NAD+ <=> Nicotinamide. NAD+ + Histone N6-acetyl-L-lysine + H2O <=> Nicotinamide + Histone-L-lysine + O-Acetyl-ADP-ribose + H+ (R10633, EC 2.3.1.286). Catalysed by NAD-dependent protein deacetylase/lipoamidase: PPZ50_08145.
  NAD+ <=> Nicotinamide. NAD+ + Protein N6-acetyl-L-lysine + H2O <=> Nicotinamide + Protein lysine + O-Acetyl-ADP-ribose + H+ (R10634, EC 2.3.1.286). Catalysed by NAD-dependent protein deacetylase/lipoamidase: PPZ50_08145.
  NAD+ <=> NADP+. NADPH + NAD+ + H+ <=> NADP+ + NADH + H+ (R13176, EC 7.1.1.1). Catalysed by proton-translocating NAD(P)+ transhydrogenase subunit alpha: PPZ50_00720, PPZ50_00735; proton-translocating NAD(P)+ transhydrogenase subunit beta: PPZ50_00715.
  dGDP <=> dGTP. dGTP + Pyruvate <=> dGDP + Phosphoenolpyruvate (R01858, EC 2.7.1.40). Catalysed by pyruvate kinase: pyk.
  dGDP <=> dGMP. ATP + dGMP <=> ADP + dGDP (R02090, EC 2.7.4.8). Catalysed by guanylate kinase: gmk.
  dCDP <=> dCMP. ATP + dCMP <=> ADP + dCDP (R01665, EC 2.7.4.25). Catalysed by CMP/dCMP kinase: cmk.
  4-Methyl-2-oxopentanoate <=> L-Leucine. L-Leucine + H2O + NAD+ <=> 4-Methyl-2-oxopentanoate + Ammonia + NADH + H+ (R01088, EC 1.4.1.9). Catalysed by leucine dehydrogenase: PPZ50_11455.
  Links Enzyme N6-(lipoyl)lysine + 4-Methyl-2-oxopentanoate and [Dihydrolipoyllysine-residue (2-methylpropanoyl)transferase] S-(3-methylbutanoyl)dihydrolipoyllysine. 4-Methyl-2-oxopentanoate + Enzyme N6-(lipoyl)lysine <=> [Dihydrolipoyllysine-residue (2-methylpropanoyl)transferase] S-(3-methylbutanoyl)dihydrolipoyllysine + CO2 (R01702, EC 1.2.4.4). Catalysed by 2-oxoisovalerate dehydrogenase E1 component subunit alpha: PPZ50_07810; 2-oxoisovalerate dehydrogenase E1 component subunit beta: PPZ50_07815.
  1,4-beta-D-Mannan <=> D-Mannose. 1,4-beta-D-Mannan + (n-1) H2O <=> n D-Mannose (R01332, EC 3.2.1.78). Catalysed by mannan endo-1,4-beta-mannosidase: PPZ50_16280.
  L-Alanine <=> D-Alanine (R00401, EC 5.1.1.1). Catalysed by alanine racemase: alr (PPZ50_13545).
  4-Guanidinobutanamide <=> 4-Guanidinobutanoate. 4-Guanidinobutanamide + H2O <=> 4-Guanidinobutanoate + Ammonia (R03180, EC 3.5.1.4). Catalysed by amidase: PPZ50_16285.
  Indole <=> L-Tryptophan. L-Serine + Indole <=> L-Tryptophan + H2O (R00674, EC 4.2.1.20). Catalysed by tryptophan synthase alpha chain: trpA; tryptophan synthase beta chain: trpB.
  Pyridoxal phosphate <=> Pyridoxamine phosphate. Pyridoxamine phosphate + H2O + Oxygen <=> Pyridoxal phosphate + Ammonia + Hydrogen peroxide (R00277, EC 1.4.3.5). Catalysed by pyridoxamine 5'-phosphate oxidase: pdxH.
  D-Glucono-1,5-lactone <=> D-Glucose. D-Glucose + Ubiquinone <=> D-Glucono-1,5-lactone + Ubiquinol (R06620, EC 1.1.5.2). Catalysed by quinoprotein glucose dehydrogenase: PPZ50_11125.
  D-Gluconic acid <=> 6-Phospho-D-gluconate. ATP + D-Gluconic acid <=> ADP + 6-Phospho-D-gluconate (R01737, EC 2.7.1.12). Catalysed by gluconokinase: PPZ50_11010.
  2-Dehydro-3-deoxy-D-gluconate <=> (4S)-4,6-Dihydroxy-2,5-dioxohexanoate. 2-Dehydro-3-deoxy-D-gluconate + NAD+ <=> (4S)-4,6-Dihydroxy-2,5-dioxohexanoate + NADH + H+ (R01542, EC 1.1.1.127). Catalysed by 2-dehydro-3-deoxy-D-gluconate 5-dehydrogenase: kduD (PPZ50_08930).
  O-Phospho-L-serine <=> L-Cysteine. O-Phospho-L-serine + Hydrogen sulfide <=> L-Cysteine + Orthophosphate (R07274, EC 2.5.1.47). Catalysed by cysteine synthase: cysK, PPZ50_08720, PPZ50_15885.
  Thymidine <=> dTMP. ATP + Thymidine <=> ADP + dTMP (R01567, EC 2.7.1.21). Catalysed by thymidine kinase: PPZ50_02130.
  dTTP <=> dTMP. dTTP + H2O <=> dTMP + Diphosphate (R11323, EC 3.6.1.9, 3.6.1.-). Catalysed by nucleoside triphosphate diphosphatase: mazG; nucleoside triphosphate pyrophosphatase: PPZ50_02545, PPZ50_04905.
  Toluene <=> o-Cresol. Toluene + Oxygen + NADH + H+ <=> o-Cresol + NAD+ + H2O (R03560, EC 1.14.13.243). Catalysed by phenol/toluene 2-monooxygenase (NADH) P3/A3: PPZ50_08285; phenol/toluene 2-monooxygenase (NADH) P1/A1: PPZ50_08275; phenol/toluene 2-monooxygenase (NADH) P2/A2: PPZ50_08280; phenol/toluene 2-monooxygenase (NADH) P4/A4: PPZ50_08290; phenol/toluene 2-monooxygenase (NADH) P5/A5: PPZ50_08295.
  o-Cresol <=> 2,3-Dihydroxytoluene. o-Cresol + Oxygen + NADH + H+ <=> 2,3-Dihydroxytoluene + NAD+ + H2O (R03608, EC 1.14.13.243). Catalysed by phenol/toluene 2-monooxygenase (NADH) P3/A3: PPZ50_08285; phenol/toluene 2-monooxygenase (NADH) P1/A1: PPZ50_08275; phenol/toluene 2-monooxygenase (NADH) P2/A2: PPZ50_08280; phenol/toluene 2-monooxygenase (NADH) P4/A4: PPZ50_08290; phenol/toluene 2-monooxygenase (NADH) P5/A5: PPZ50_08295.
  3-Hydroxypimeloyl-CoA <=> 3-Oxopimeloyl-CoA. 3-Hydroxypimeloyl-CoA + NAD+ <=> 3-Oxopimeloyl-CoA + NADH + H+ (R05305, EC 1.1.1.35). Catalysed by 3-hydroxyacyl-CoA dehydrogenase: PPZ50_12175, PPZ50_18745.
  3-Oxopimeloyl-CoA <=> Glutaryl-CoA. 3-Oxopimeloyl-CoA + CoA <=> Glutaryl-CoA + Acetyl-CoA (R05586, EC 2.3.1.16). Catalysed by acetyl-CoA acyltransferase: PPZ50_18750.
  Biotin <=> Biotinyl-5'-AMP. ATP + Biotin <=> Diphosphate + Biotinyl-5'-AMP (R01074, EC 6.3.4.15). Catalysed by BirA family transcriptional regulator, biotin operon repressor / biotin---[acetyl-CoA-carboxylase] ligase: PPZ50_09470.
  Biotinyl-5'-AMP <=> Holo-[carboxylase]. Biotinyl-5'-AMP + Apo-[carboxylase] <=> AMP + Holo-[carboxylase] (R05145, EC 6.3.4.15). Catalysed by BirA family transcriptional regulator, biotin operon repressor / biotin---[acetyl-CoA-carboxylase] ligase: PPZ50_09470.
  HCO3- <=> CO2. HCO3- + H+ <=> CO2 + H2O (R10092, EC 4.2.1.1). Catalysed by carbonic anhydrase: PPZ50_06875, PPZ50_06885, PPZ50_10655.
  Maltose <=> D-Glucose. Maltose + H2O <=> 2 D-Glucose (R00028, EC 3.2.1.20). Catalysed by alpha-glucosidase: PPZ50_09245, PPZ50_09810, PPZ50_09815.
  Tetrahydrobiopterin <=> 4a-Hydroxytetrahydrobiopterin. L-Phenylalanine + Tetrahydrobiopterin + Oxygen <=> L-Tyrosine + 4a-Hydroxytetrahydrobiopterin (R07211, EC 1.14.16.1). Catalysed by phenylalanine-4-hydroxylase: phhA.
  4a-Hydroxytetrahydrobiopterin <=> Dihydrobiopterin. 4a-Hydroxytetrahydrobiopterin <=> Dihydrobiopterin + H2O (R04734, EC 4.2.1.96). Catalysed by 4a-hydroxytetrahydrobiopterin dehydratase: PPZ50_04105.
  Tetrahydrobiopterin <=> 7,8-Dihydrobiopterin. Tetrahydrobiopterin + NADP+ <=> 7,8-Dihydrobiopterin + NADPH + H+ (R11765, EC 1.5.1.3). Catalysed by dihydrofolate reductase: PPZ50_01990.
  Naringenin <=> Naringenin 7-O-beta-D-glucoside. Naringenin 7-O-beta-D-glucoside + H2O <=> Naringenin + beta-D-Glucose (R13081, EC 3.2.1.21). Catalysed by beta-glucosidase: PPZ50_00615, PPZ50_06135, PPZ50_09755, PPZ50_10970, PPZ50_11365, PPZ50_14195, PPZ50_14700; beta-glucosidase: PPZ50_10980.
  (S)-4-Hydroxymandelonitrile <=> Dhurrin. Dhurrin + H2O <=> (S)-4-Hydroxymandelonitrile + beta-D-Glucose (R10035, EC 3.2.1.21). Catalysed by beta-glucosidase: PPZ50_00615, PPZ50_06135, PPZ50_09755, PPZ50_10970, PPZ50_11365, PPZ50_14195, PPZ50_14700; beta-glucosidase: PPZ50_10980.
  Reduced FMN <=> FMN. Reduced FMN + NADP+ <=> FMN + NADPH + H+ (R05706, EC 1.5.1.38). Catalysed by FMN reductase: PPZ50_05270, PPZ50_10900.
  Reduced FMN <=> Dimethylbenzimidazole. Reduced FMN + Oxygen <=> Dimethylbenzimidazole + D-Erythrose 4-phosphate + H2O (R09083, EC 1.13.11.79). Catalysed by 5,6-dimethylbenzimidazole synthase: bluB (PPZ50_08525).
  2-Hydroxy-5-carboxymethylmuconate semialdehyde <=> 5-Carboxymethyl-2-hydroxymuconate. 2-Hydroxy-5-carboxymethylmuconate semialdehyde + NADP+ + H2O <=> 5-Carboxymethyl-2-hydroxymuconate + NADPH + H+ (R04419, EC 1.1.1.312). Catalysed by 2-hydroxy-4-carboxymuconate semialdehyde hemiacetal dehydrogenase: PPZ50_15795.
  Formaldehyde <=> Formate. Formaldehyde + NAD+ + H2O <=> Formate + NADH + H+ (R00604, EC 1.2.1.46). Catalysed by glutathione-independent formaldehyde dehydrogenase: PPZ50_17400.
  S-(Hydroxymethyl)glutathione <=> S-Formylglutathione. S-(Hydroxymethyl)glutathione + NAD+ <=> S-Formylglutathione + NADH + H+ (R06983, EC 1.1.1.284). Catalysed by S-(hydroxymethyl)glutathione dehydrogenase / alcohol dehydrogenase: PPZ50_04545, PPZ50_08655, PPZ50_17395.
  S-Formylglutathione <=> Formate. S-Formylglutathione + H2O <=> Formate + Glutathione (R00527, EC 3.1.2.12). Catalysed by S-formylglutathione hydrolase: fghA (PPZ50_00755), fghA (PPZ50_17385).
  Methyl acetate <=> Acetate. Methyl acetate + H2O <=> Acetate + Methanol (R10705, EC 3.1.1.114). Catalysed by methyl acetate hydrolase: PPZ50_17795.
  5-Oxoproline <=> L-Glutamate. ATP + 5-Oxoproline + 2 H2O <=> ADP + Orthophosphate + L-Glutamate (R00251, EC 3.5.2.9). Catalysed by 5-oxoprolinase (ATP-hydrolysing): PPZ50_14240.
  Propanoate <=> Propanoyl-CoA. ATP + Propanoate + CoA <=> ADP + Orthophosphate + Propanoyl-CoA (R00920, EC 6.2.1.13). Catalysed by acetate---CoA ligase (ADP-forming): PPZ50_03380.
  Propanoate <=> Propanoyl-CoA. ATP + Propanoate + CoA <=> AMP + Diphosphate + Propanoyl-CoA (R00925, EC 6.2.1.1). Catalysed by acetyl-CoA synthetase: acs.
  myo-Inositol 4-phosphate <=> myo-Inositol. myo-Inositol 4-phosphate + H2O <=> myo-Inositol + Orthophosphate (R01186, EC 3.1.3.25). Catalysed by myo-inositol-1(or 4)-monophosphatase: PPZ50_09375.
  Agmatine <=> N-Carbamoylputrescine. Agmatine + H2O <=> N-Carbamoylputrescine + Ammonia (R01416, EC 3.5.3.12). Catalysed by agmatine deiminase: PPZ50_05525.
  N-Carbamoylputrescine <=> Putrescine. N-Carbamoylputrescine + H2O <=> Putrescine + CO2 + Ammonia (R01152, EC 3.5.1.53). Catalysed by N-carbamoylputrescine amidase: aguB (PPZ50_05515).
  4-Aminobutyraldehyde <=> 4-Aminobutanoate. 4-Aminobutyraldehyde + NADP+ + H2O <=> 4-Aminobutanoate + NADPH + H+ (R01986, EC 1.2.1.3). Catalysed by aldehyde dehydrogenase (NAD+): PPZ50_10810.
  4-Aminobutyraldehyde <=> 4-Aminobutanoate. 4-Aminobutyraldehyde + NAD+ + H2O <=> 4-Aminobutanoate + NADH + H+ (R02549, EC 1.2.1.3). Catalysed by aldehyde dehydrogenase (NAD+): PPZ50_10810.
  3,4-Dihydroxymandelaldehyde <=> 3,4-Dihydroxyphenylethyleneglycol. 3,4-Dihydroxyphenylethyleneglycol + NAD+ <=> 3,4-Dihydroxymandelaldehyde + NADH + H+ (R04880, EC 1.1.1.1). Catalysed by S-(hydroxymethyl)glutathione dehydrogenase / alcohol dehydrogenase: PPZ50_04545, PPZ50_08655, PPZ50_17395.
  L-Glutamate 5-semialdehyde <=> L-Glutamate. L-Glutamate 5-semialdehyde + NAD+ + H2O <=> L-Glutamate + NADH + H+ (R00245, EC 1.2.1.88). Catalysed by RHH-type transcriptional regulator, proline utilization regulon repressor / proline dehydrogenase / delta 1-pyrroline-5-carboxylate dehydrogenase: putA.
  3'-Phosphoadenylyl sulfate <=> Adenylyl sulfate. 3'-Phosphoadenylyl sulfate + H2O <=> Adenylyl sulfate + Orthophosphate (R00508, EC 3.1.3.7). Catalysed by 3'(2'), 5'-bisphosphate nucleotidase: PPZ50_16845.
  Parapyruvate <=> Pyruvate. Parapyruvate <=> 2 Pyruvate (R00008, EC 4.1.3.17). Catalysed by 4-hydroxy-4-methyl-2-oxoglutarate aldolase: ligK (PPZ50_15765).
  D-Galactose <=> D-Galactono-1,4-lactone. D-Galactose + NAD+ <=> D-Galactono-1,4-lactone + NADH + H+ (R01094, EC 1.1.1.48). Catalysed by D-galactose 1-dehydrogenase: PPZ50_15320.
  D-Galactose <=> D-Galactono-1,4-lactone. D-Galactose + NADP+ <=> D-Galactono-1,4-lactone + NADPH + H+ (R01097, EC 1.1.1.48). Catalysed by D-galactose 1-dehydrogenase: PPZ50_15320.
